Transport, Inner Membrane in Atopobium vaginae DSM 15829
Subsystem of EMBL GEMs Atopobium vaginae DSM 15829, a genome-scale metabolic model of Atopobium vaginae DSM 15829. It holds 42 reactions and 24 genes.
The model file names no subsystems; reactions are grouped by the subsystem or pathway that their identifiers have in BiGG, VMH, KEGG or MetaCyc, so a group may be only a fragment of its pathway.

1. 2-Acyl-sn-glycero-3-phosphoethanolamine (n-C12:0) transporter via facilitated diffusion (periplasm)
   2-Acyl-sn-glycero-3-phosphoethanolamine (n-C12:0) [periplasm] -> 2-Acyl-sn-glycero-3-phosphoethanolamine (n-C12:0) [cytosol]

2. 2-Acyl-sn-glycero-3-phosphoethanolamine (n-C14:0) transporter via facilitated diffusion (periplasm)
   2-Acyl-sn-glycero-3-phosphoethanolamine (n-C14:0) [periplasm] -> 2-Acyl-sn-glycero-3-phosphoethanolamine (n-C14:0) [cytosol]

3. 2-Acyl-sn-glycero-3-phosphoethanolamine (n-C14:1) transporter via facilitated diffusion (periplasm)
   2-Acyl-sn-glycero-3-phosphoethanolamine (n-C14:1) [periplasm] -> 2-Acyl-sn-glycero-3-phosphoethanolamine (n-C14:1) [cytosol]

4. 2-Acyl-sn-glycero-3-phosphoethanolamine (n-C16:0) transporter via facilitated diffusion (periplasm)
   2-Acyl-sn-glycero-3-phosphoethanolamine (n-C16:0) [periplasm] -> 2-Acyl-sn-glycero-3-phosphoethanolamine (n-C16:0) [cytosol]

5. 2-Acyl-sn-glycero-3-phosphoethanolamine (n-C16:1) transporter via facilitated diffusion (periplasm)
   2-Acyl-sn-glycero-3-phosphoethanolamine (n-C16:1) [periplasm] -> 2-Acyl-sn-glycero-3-phosphoethanolamine (n-C16:1) [cytosol]

6. 2-Acyl-sn-glycero-3-phosphoethanolamine (n-C18:0) transporter via facilitated diffusion (periplasm)
   2-Acyl-sn-glycero-3-phosphoethanolamine (n-C18:0) [periplasm] -> 2-Acyl-sn-glycero-3-phosphoethanolamine (n-C18:0) [cytosol]

7. 4 hydroxyphenylacetate transport in via proton symport periplasm
   H+ [periplasm] + 4-Hydroxyphenylacetate [periplasm] -> H+ [cytosol] + 4-Hydroxyphenylacetate [cytosol]
   Genes: WP_006302700.1

8. N-Acetyl-D-glucosamine transport via PEP:Pyr PTS  (periplasm)
   Phosphoenolpyruvate [cytosol] + N-Acetyl-D-glucosamine [periplasm] -> N-Acetyl-D-glucosamine 6-phosphate [cytosol] + Pyruvate [cytosol]
   Genes: I6G91_RS00075 [WP_006302542_1] and I6G91_RS04175 [WP_006303332_1]

9. Adenine transport via proton symport (reversible) (periplasm)
   Adenine [periplasm] + H+ [periplasm] <-> Adenine [cytosol] + H+ [cytosol]
   Genes: I6G91_RS02025 [WP_010241376_1]

10. D-alanyl-D-alanine (DalaDala) transport via ABC system (periplasm)
   ATP [cytosol] + H2O [cytosol] + D-Alanyl-D-alanine [periplasm] -> ADP [cytosol] + D-Alanyl-D-alanine [cytosol] + H+ [cytosol] + Phosphate [cytosol]
   Genes: I6G91_RS01150 [WP_006302735_1] and I6G91_RS01160 [WP_006302737_1] and I6G91_RS01170 [WP_006302739_1] and I6G91_RS02895 [WP_006303217_1] and I6G91_RS02885 [WP_006303219_1]

11. Arginine/ornithine antiporter (periplasm)
   Ornithine [cytosol] + L-Arginine [periplasm] <-> L-Arginine [cytosol] + Ornithine [periplasm]
   Genes: I6G91_RS01375 [WP_006302783_1]

12. L-ascorbate transport via PEP:Pyr PTS (periplasm)
   Phosphoenolpyruvate [cytosol] + L-Ascorbate [periplasm] -> L-ascorbate-6-phosphate [cytosol] + Pyruvate [cytosol]

13. Calcium transport via ABC system (periplasm), EC 3.6.3.8
   ATP [cytosol] + H2O [cytosol] + Calcium [periplasm] -> ADP [cytosol] + Calcium [cytosol] + H+ [cytosol] + Phosphate [cytosol]
   Genes: I6G91_RS02495 [WP_006303019_1]

14. L-Cysteinylglycine (Cys-Gly) transport via ABC system (periplasm)
   ATP [cytosol] + H2O [cytosol] + Cys-Gly [periplasm] -> ADP [cytosol] + Cys-Gly [cytosol] + H+ [cytosol] + Phosphate [cytosol]
   Genes: I6G91_RS01150 [WP_006302735_1] and I6G91_RS01160 [WP_006302737_1] and I6G91_RS01170 [WP_006302739_1] and I6G91_RS02895 [WP_006303217_1] and I6G91_RS02885 [WP_006303219_1]

15. L-cysteine export via ABC system (cytoplasm to periplasm), EC 3.6.3.21
   ATP [cytosol] + L-Cysteine [cytosol] + H2O [cytosol] -> ADP [cytosol] + H+ [cytosol] + Phosphate [cytosol] + L-Cysteine [periplasm]
   Genes: I6G91_RS04145 [WP_006303326_1] and WP_006303327.1

16. D-alanine transport in via proton symport (periplasm)
   D-Alanine [periplasm] + H+ [periplasm] -> D-Alanine [cytosol] + H+ [cytosol]

17. Deoxy D ribose transport via proton symport periplasm
   H+ [periplasm] + Deoxyribose [periplasm] <-> H+ [cytosol] + Deoxyribose [cytosol]

18. Fructose transport via PEP:Pyr PTS (f6p generating) (periplasm)
   Phosphoenolpyruvate [cytosol] + D-Fructose [periplasm] -> D-Fructose 6-phosphate [cytosol] + Pyruvate [cytosol]
   Genes: I6G91_RS00075 [WP_006302542_1] and I6G91_RS00625 [WP_006302619_1] and I6G91_RS00630 [WP_006302620_1] and I6G91_RS00635 [WP_010241454_1]

19. Fumarate transport via proton symport (3 H) (periplasm)
   Fumarate [periplasm] + 3 H+ [periplasm] -> Fumarate [cytosol] + 3 H+ [cytosol]
   Genes: dcuC [WP_010241898_1]

20. Succinate:fumarate antiporter (periplasm)
   Succinate [cytosol] + Fumarate [periplasm] <-> Fumarate [cytosol] + Succinate [periplasm]
   Genes: dcuC [WP_010241898_1]

21. D-glucose transport via PEP:Pyr PTS (periplasm)
   Phosphoenolpyruvate [cytosol] + D-Glucose [periplasm] -> D-Glucose 6-phosphate [cytosol] + Pyruvate [cytosol]
   Genes: I6G91_RS00075 [WP_006302542_1] and I6G91_RS00625 [WP_006302619_1] and I6G91_RS00630 [WP_006302620_1] and I6G91_RS00635 [WP_010241454_1]

22. H2O transport via diffusion (periplasm)
   H2O [periplasm] <-> H2O [cytosol]
   Genes: none (spontaneous)

23. Melibiose transport in via antiport (periplasm)
   Melibiose [cytosol] + H+ [periplasm] -> H+ [cytosol] + Melibiose [periplasm]

24. Phosphatidylethanolamine transport via ABC system (n-C12:0, periplasm)
   ATP [cytosol] + H2O [cytosol] + Phosphatidylethanolamine (didodecanoyl, n-C12:0) [cytosol] -> ADP [cytosol] + H+ [cytosol] + Phosphate [cytosol] + Phosphatidylethanolamine (didodecanoyl, n-C12:0) [periplasm]
   Genes: I6G91_RS04225 [WP_006303342_1] or I6G91_RS04230 [WP_006303343_1] or I6G91_RS00195 [WP_006303433_1]

25. Phosphatidylethanolamine transport via ABC system (n-C14:0, periplasm)
   ATP [cytosol] + H2O [cytosol] + Phosphatidylethanolamine (ditetradecanoyl, n-C14:0) [cytosol] -> ADP [cytosol] + H+ [cytosol] + Phosphate [cytosol] + Phosphatidylethanolamine (ditetradecanoyl, n-C14:0) [periplasm]
   Genes: I6G91_RS04230 [WP_006303343_1] or I6G91_RS00195 [WP_006303433_1]

26. Phosphatidylethanolamine transport via ABC system (n-C14:1, periplasm)
   ATP [cytosol] + H2O [cytosol] + Phosphatidylethanolamine (ditetradec-7-enoyl, n-C14:1) [cytosol] -> ADP [cytosol] + H+ [cytosol] + Phosphate [cytosol] + Phosphatidylethanolamine (ditetradec-7-enoyl, n-C14:1) [periplasm]
   Genes: I6G91_RS04230 [WP_006303343_1] or I6G91_RS00195 [WP_006303433_1]

27. Phosphatidylethanolamine transport via ABC system (n-C16:0, periplasm)
   ATP [cytosol] + H2O [cytosol] + Phosphatidylethanolamine (dihexadecanoyl, n-C16:0) [cytosol] -> ADP [cytosol] + H+ [cytosol] + Phosphate [cytosol] + Phosphatidylethanolamine (dihexadecanoyl, n-C16:0) [periplasm]
   Genes: I6G91_RS04225 [WP_006303342_1] or I6G91_RS04230 [WP_006303343_1] or I6G91_RS00195 [WP_006303433_1]

28. Phosphatidylethanolamine transport via ABC system (n-C16:1, periplasm)
   ATP [cytosol] + H2O [cytosol] + Phosphatidylethanolamine (dihexadec-9enoyl, n-C16:1) [cytosol] -> ADP [cytosol] + H+ [cytosol] + Phosphate [cytosol] + Phosphatidylethanolamine (dihexadec-9enoyl, n-C16:1) [periplasm]
   Genes: I6G91_RS04225 [WP_006303342_1] or I6G91_RS04230 [WP_006303343_1] or I6G91_RS00195 [WP_006303433_1]

29. Phosphatidylethanolamine transport via ABC system (n-C18:0, periplasm)
   ATP [cytosol] + H2O [cytosol] + Phosphatidylethanolamine (dioctadecanoyl, n-C18:0) [cytosol] -> ADP [cytosol] + H+ [cytosol] + Phosphate [cytosol] + Phosphatidylethanolamine (dioctadecanoyl, n-C18:0) [periplasm]
   Genes: I6G91_RS04225 [WP_006303342_1] or I6G91_RS04230 [WP_006303343_1] or I6G91_RS00195 [WP_006303433_1]

30. Phosphatidylglycerophosphate transport via ABC system (n-C18:1, periplasm)
   ATP [cytosol] + H2O [cytosol] + Phosphatidylglycerophosphate (dioctadec-11-enoyl, n-C18:1) [cytosol] -> ADP [cytosol] + H+ [cytosol] + Phosphate [cytosol] + Phosphatidylglycerophosphate (dioctadec-11-enoyl, n-C18:1) [periplasm]
   Genes: I6G91_RS04225 [WP_006303342_1] or I6G91_RS04230 [WP_006303343_1] or I6G91_RS00195 [WP_006303433_1]

31. Pyridoxamine import
   Pyridoxamine [periplasm] -> Pyridoxamine [cytosol]

32. L-serine via sodium symport (periplasm)
   Sodium [periplasm] + L-Serine [periplasm] -> Sodium [cytosol] + L-Serine [cytosol]
   Genes: sstT [WP_006302366_1]

33. Succinate transport out via proton antiport (periplasm)
   Succinate [cytosol] + H+ [periplasm] -> H+ [cytosol] + Succinate [periplasm]

34. Sucrose transport via PEP:Pyr  (periplasm)
   Phosphoenolpyruvate [cytosol] + Sucrose [periplasm] -> Pyruvate [cytosol] + Sucrose 6-phosphate [cytosol]
   Genes: I6G91_RS01465 [WP_006302804_1]

35. Arsenate reversible transport via symport (periplasm)
   H+ [periplasm] + Arsenate [periplasm] <-> Arsenate [cytosol] + H+ [cytosol]
   Genes: I6G91_RS01440 [WP_010241751_1]

36. Arsenate transporter via sodium antiport (periplasm)
   Arsenate [cytosol] + Sodium [periplasm] -> Sodium [cytosol] + Arsenate [periplasm]

37. D-arabinose transport via proton symport (periplasm)
   H+ [periplasm] + D Arabinose [periplasm] -> H+ [cytosol] + D Arabinose [cytosol]

38. D-arabinose transport via proton antiport (periplasm)
   H+ [periplasm] + D Arabinose [cytosol] -> H+ [cytosol] + D Arabinose [periplasm]
   Genes: I6G91_RS00270 [WP_006303414_1]

39. Glutathione export via ABC system (cytoplasm to periplasm)
   ATP [cytosol] + Reduced glutathione [cytosol] + H2O [cytosol] -> ADP [cytosol] + H+ [cytosol] + Phosphate [cytosol] + Reduced glutathione [periplasm]
   Genes: I6G91_RS04145 [WP_006303326_1] and WP_006303327.1

40. Reduced glutathione via ABC system (periplasm)
   ATP [cytosol] + H2O [cytosol] + Reduced glutathione [periplasm] -> ADP [cytosol] + Reduced glutathione [cytosol] + H+ [cytosol] + Phosphate [cytosol]

41. L-threonine efflux transport via proton antiport (periplasm)
   L-Threonine [cytosol] + H+ [periplasm] -> H+ [cytosol] + L-Threonine [periplasm]

42. L-threonine  via sodium symport (periplasm)
   Sodium [periplasm] + L-Threonine [periplasm] -> Sodium [cytosol] + L-Threonine [cytosol]
   Genes: sstT [WP_006302366_1]

Genes: WP_006302700.1, I6G91_RS00075, I6G91_RS04175, I6G91_RS02025, I6G91_RS01150, I6G91_RS01160, I6G91_RS01170, I6G91_RS02895, I6G91_RS02885, I6G91_RS01375, I6G91_RS01440, I6G91_RS02495, I6G91_RS04145, WP_006303327.1, I6G91_RS00270, I6G91_RS00625, I6G91_RS00630, I6G91_RS00635, dcuC, I6G91_RS04225, I6G91_RS04230, I6G91_RS00195, sstT, I6G91_RS01465